Nucleotide Salvage Pathway in an organism or community that the file does not name
Subsystem of bg11-EX_photon_e:5.41-1_b_sunrise_30Context_Model (extrevaro/e-merlin), a genome-scale metabolic model of an organism or community that the file does not name. It holds 34 reactions and 28 genes.
The model file names no subsystems; reactions are grouped by the subsystem or pathway that their identifiers have in BiGG, VMH, KEGG or MetaCyc, so a group may be only a fragment of its pathway.

reaction | equation | compartment | EC | gene rule | PMID
ADNCYC: Adenylate cyclase | ATP C10H12N5O13P3 => Diphosphate + CAMP C10H11N5O6P | cytosol | 4.6.1.1 | SGL_RS03900 or SGL_RS08340 or SGL_RS08610 | -
ADPRDP: ADPribose diphosphatase | H2O + ADPribose C15H21N5O14P2 => Alpha-D-Ribose 5-phosphate + 2 H+ + AMP C10H12N5O7P | cytosol | 3.6.1.13 | SGL_RS02230 or SGL_RS05525 | -
DADK: Deoxyadenylate kinase | ATP C10H12N5O13P3 + DAMP C10H12N5O6P <=> ADP C10H12N5O10P2 + DADP C10H12N5O9P2 | cytosol | 2.7.4.11, 2.7.4.13, 2.7.4.3 | SGL_RS02195 or SGL_RS05755 | -
NDPK8: Nucleoside-diphosphate kinase (ATP:dADP) | ATP C10H12N5O13P3 + DADP C10H12N5O9P2 <=> ADP C10H12N5O10P2 + DATP C10H12N5O12P3 | cytosol | 2.7.4.6 | SGL_RS12365 | -
ADK1: Adenylate kinase | ATP C10H12N5O13P3 + AMP C10H12N5O7P <=> 2 ADP C10H12N5O10P2 | cytosol | 2.7.4.3 | SGL_RS02195 or SGL_RS05755 | -
CSND: Cytosine deaminase | H2O + H+ + Cytosine => Ammonium + Uracil | cytosol | 3.5.4.1 | SGL_RS06770 | -
UPPRT: Uracil phosphoribosyltransferase | 5-Phospho-alpha-D-ribose 1-diphosphate + Uracil => Diphosphate + UMP C9H11N2O9P | cytosol | 2.4.2.9 | SGL_RS02850 or SGL_RS14540 | -
UMPK: UMP kinase | ATP C10H12N5O13P3 + UMP C9H11N2O9P <=> ADP C10H12N5O10P2 + UDP C9H11N2O12P2 | cytosol | 2.7.4.14, 2.7.4.22, 2.7.4.4 | SGL_RS10105 or SGL_RS12175 | -
PYK2: Pyruvate kinase(2) | H+ + Phosphoenolpyruvate + UDP C9H11N2O12P2 => Pyruvate + UTP C9H11N2O15P3 | cytosol | 2.7.1.40 | SGL_RS07035 or SGL_RS15640 | -
NTPP8: Nucleoside triphosphate pyrophosphorylase (utp) | H2O + UTP C9H11N2O15P3 => H+ + Diphosphate + UMP C9H11N2O9P | cytosol | 3.6.1.8, 3.6.1.9 | SGL_RS04290 | -
RNDR4: Ribonucleoside-diphosphate reductase (UDP) | UDP C9H11N2O12P2 + Reduced thioredoxin => H2O + DUDP C9H11N2O11P2 + Oxidized thioredoxin | cytosol | 1.17.4.1 | SGL_RS04290 | -
URIDK2r: Uridylate kinase (dUMP) | ATP C10H12N5O13P3 + DUMP C9H11N2O8P <=> ADP C10H12N5O10P2 + DUDP C9H11N2O11P2 | cytosol | 2.7.4.13, 2.7.4.4, 2.7.4.9 | SGL_RS12945 | -
GUACYC: Guanylate cyclase | GTP C10H12N5O14P3 => Diphosphate + 3',5'-Cyclic GMP | cytosol | 4.6.1.1, 4.6.1.2 | SGL_RS03900 or SGL_RS08340 or SGL_RS08610 | -
GK1: Guanylate kinase (GMP:ATP) | ATP C10H12N5O13P3 + GMP C10H12N5O8P <=> ADP C10H12N5O10P2 + GDP C10H12N5O11P2 | cytosol | 2.7.4.8 | SGL_RS02240 | -
NNATr: Nicotinate-nucleotide adenylyltransferase | ATP C10H12N5O13P3 + H+ + Nicotinate D-ribonucleotide <=> Diphosphate + Deamino-NAD+ | cytosol | 2.7.7.1, 2.7.7.18 | SGL_RS05460 or SGL_RS16030 | -
TMDK1: Thymidine kinase (ATP:thymidine) | ATP C10H12N5O13P3 + Thymidine C10H14N2O5 => ADP C10H12N5O10P2 + H+ + DTMP C10H13N2O8P | cytosol | 2.7.1.145, 2.7.1.21 | SGL_RS12945 | -
DTMPK: DTMP kinase | ATP C10H12N5O13P3 + DTMP C10H13N2O8P <=> ADP C10H12N5O10P2 + DTDP C10H13N2O11P2 | cytosol | 2.7.4.12, 2.7.4.13, 2.7.4.9 | SGL_RS12945 | -
NDPK4: Nucleoside-diphosphate kinase (ATP:dTDP) | ATP C10H12N5O13P3 + DTDP C10H13N2O11P2 <=> ADP C10H12N5O10P2 + DTTP C10H13N2O14P3 | cytosol | 2.7.4.6 | SGL_RS12365 | -
TMDS: Thymidylate synthase | 5,10-Methylenetetrahydrofolate + DUMP C9H11N2O8P => 7,8-Dihydrofolate + DTMP C10H13N2O8P | cytosol | 2.1.1.45 | SGL_RS04435 | -
PYK3: Pyruvate kinase(3) | H+ + GDP C10H12N5O11P2 + Phosphoenolpyruvate => GTP C10H12N5O14P3 + Pyruvate | cytosol | 2.7.1.40 | SGL_RS07035 or SGL_RS15640 | -
RNDR2: Ribonucleoside-diphosphate reductase (GDP) | GDP C10H12N5O11P2 + Reduced thioredoxin => H2O + DGDP C10H12N5O10P2 + Oxidized thioredoxin | cytosol | 1.17.4.1 | SGL_RS10995 and SGL_RS18250 | -
NDPK5: Nucleoside-diphosphate kinase (ATP:dGDP) | ATP C10H12N5O13P3 + DGDP C10H12N5O10P2 <=> ADP C10H12N5O10P2 + DGTP C10H12N5O13P3 | cytosol | 2.7.4.6 | SGL_RS12365 | -
NTPTP1: Nucleoside triphosphate tripolyhydrolase | H2O + DGTP C10H12N5O13P3 => Inorganic triphosphate + Deoxyguanosine | cytosol | 3.1.5.1 | SGL_RS14375 | -
RNDR1: Ribonucleoside-diphosphate reductase (ADP) | ADP C10H12N5O10P2 + Reduced thioredoxin => H2O + DADP C10H12N5O9P2 + Oxidized thioredoxin | cytosol | 1.17.4.1 | SGL_RS10995 and SGL_RS18250 | -
NTD7: 5'-nucleotidase (AMP) | H2O + AMP C10H12N5O7P => Phosphate + Adenosine | cytosol | 3.1.3.5 | SGL_RS06530 or SGL_RS18120 | -
PUNP1: Purine-nucleoside phosphorylase (Adenosine) | Phosphate + Adenosine <=> Adenine + Alpha-D-Ribose 1-phosphate | cytosol | 2.4.2.1 | - | -
ADPT: Adenine phosphoribosyltransferase | Adenine + 5-Phospho-alpha-D-ribose 1-diphosphate => Diphosphate + AMP C10H12N5O7P | cytosol | 2.4.2.7, 2.4.2.8 | SGL_RS09235 | -
DCTPD: DCTP deaminase | H2O + H+ + DCTP C9H12N3O13P3 => Ammonium + DUTP C9H11N2O14P3 | cytosol | 3.5.4.13 | SGL_RS10020 | -
CYTK1: Cytidylate kinase (CMP) | ATP C10H12N5O13P3 + CMP C9H12N3O8P <=> ADP C10H12N5O10P2 + CDP C9H12N3O11P2 | cytosol | 2.7.4.14, 2.7.4.25 | SGL_RS10105 | -
PYK4: Pyruvate kinase(4) | H+ + CDP C9H12N3O11P2 + Phosphoenolpyruvate => Pyruvate + CTP C9H12N3O14P3 | cytosol | 2.7.1.40 | SGL_RS07035 or SGL_RS15640 | -
NTPP4: Nucleoside triphosphate pyrophosphorylase (ctp) | H2O + CTP C9H12N3O14P3 => H+ + Diphosphate + CMP C9H12N3O8P | cytosol | 3.6.1.65, 3.6.1.8, 3.6.1.9 | SGL_RS04290 | -
NTD4: 5'-nucleotidase (CMP) | H2O + CMP C9H12N3O8P => Phosphate + Cytidine | cytosol | 3.1.3.5, 3.1.3.91 | SGL_RS06530 or SGL_RS18120 | -
RNDR3: Ribonucleoside-diphosphate reductase (CDP) | CDP C9H12N3O11P2 + Reduced thioredoxin => H2O + DCDP C9H12N3O10P2 + Oxidized thioredoxin | cytosol | 1.17.4.1 | SGL_RS10995 and SGL_RS18250 | -
NDPK7: Nucleoside-diphosphate kinase (ATP:dCDP) | ATP C10H12N5O13P3 + DCDP C9H12N3O10P2 <=> ADP C10H12N5O10P2 + DCTP C9H12N3O13P3 | cytosol | 2.7.4.6 | SGL_RS12365 | -

Genes: SGL_RS03900, SGL_RS08340, SGL_RS08610, SGL_RS02230, SGL_RS05525, SGL_RS12945, SGL_RS10020, SGL_RS02195, SGL_RS05755, SGL_RS09235, SGL_RS06770, SGL_RS10105, SGL_RS02240, SGL_RS05460, SGL_RS16030, SGL_RS12365, SGL_RS14375, SGL_RS04435, SGL_RS12175, SGL_RS07035, SGL_RS15640, SGL_RS10995, SGL_RS18250, SGL_RS04290, SGL_RS02850, SGL_RS14540, SGL_RS06530, SGL_RS18120